86332.0 (lanl/friendlyNets): Vitamin B6 metabolism
Organism: Mogibacterium pumilum
4 reactions and 2 genes.
The model file names no subsystems; reactions are grouped by the subsystem or pathway that their identifiers have in BiGG, VMH, KEGG or MetaCyc, so a group may be only a fragment of its pathway.

- Pyridoxal + ATP → Pyridoxal phosphate + ADP + H+ in the cytosol. ATP:pyridoxal 5'-phosphotransferase (EC 2.7.1.35), encoded by WP_094233404.1.
- Pyridoxol + ATP → Pyridoxine phosphate + ADP + H+ in the cytosol. ATP:pyridoxine 5'-phosphotransferase (EC 2.7.1.-, 2.7.1.35), encoded by WP_094233404.1.
- PM + ATP → Pyridoxamine phosphate + ADP + H+ in the cytosol. ATP:pyridoxal 5'-phosphotransferase (EC 2.7.1.35), encoded by WP_094233404.1.
- 4-(Phosphonooxy)-threonine + 2-Oxoglutarate ⇌ 2-Oxo-3-hydroxy-4-phosphobutanoate + L-Glutamate in the cytosol. O-Phospho-4-hydroxy-L-threonine:2-oxoglutarate aminotransferase (EC 2.6.1.52), encoded by WP_094234031.1.